Cardiolipin Biosynthesis CL(a-13:0/i-14:0/a-15:0/i-24:0)[rac] (PW591591)

Organism: Bos taurus
Category: Metabolic
Propagated by homology from PW397794

Description
Cardiolipin (CL) is an important component of the inner mitochondrial membrane where it constitutes about 20% of the total lipid composition. It is essential for the optimal function of numerous enzymes that are involved in mitochondrial energy metabolism (Wikipedia). Cardiolipin biosynthesis occurs mainly in the mitochondria, but there also exists an alternative synthesis route for CDP-diacylglycerol that takes place in the endoplasmic reticulum. This second route may supplement this pathway. All membrane-localized enzymes are coloured dark green in the image. First, dihydroxyacetone phosphate (or glycerone phosphate) from glycolysis is used by the cytosolic enzyme glycerol-3-phosphate dehydrogenase [NAD(+)] to synthesize sn-glycerol 3-phosphate. Second, the mitochondrial outer membrane enzyme glycerol-3-phosphate acyltransferase esterifies an acyl-group to the sn-1 position of sn-glycerol 3-phosphate to form 1-acyl-sn-glycerol 3-phosphate (lysophosphatidic acid or LPA). Third, the enzyme 1-acyl-sn-glycerol-3-phosphate acyltransferase converts LPA into phosphatidic acid (PA or 1,2-diacyl-sn-glycerol 3-phosphate) by esterifying an acyl-group to the sn-2 position of the glycerol backbone. PA is then transferred to the inner mitochondrial membrane to continue cardiolipin synthesis. Fourth, magnesium-dependent phosphatidate cytidylyltransferase catalyzes the conversion of PA into CDP-diacylglycerol. Fifth, CDP-diacylglycerol--glycerol-3-phosphate 3-phosphatidyltransferase synthesizes phosphatidylglycerophosphate (PGP). Sixth, phosphatidylglycerophosphatase and protein-tyrosine phosphatase dephosphorylates PGP to form phosphatidylglycerol (PG). Last, cardiolipin synthase catalyzes the synthesis of cardiolipin by transferring a phosphatidyl group from a second CDP-diacylglycerol to PG. It requires a divalent metal cation cofactor.

Proteins
Glycerol-3-phosphate dehydrogenase [NAD(+)], cytoplasmic (GPD1, Q5EA88); Glycerol-3-phosphate dehydrogenase [NAD(+)], cytoplasmic (GPD1, Q2HJE6); Phosphatidate cytidylyltransferase 2 (CDS2, A0JNC1); CDP-diacylglycerol--glycerol-3-phosphate 3-phosphatidyltransferase, mitochondrial (PGS1, Q2KJ28); Glycerol-3-phosphate acyltransferase; 1-Acyl-sn-glycerol-3-phosphate acyltransferase epsilon; Phosphatidylglycerophosphatase and protein-tyrosine phosphatase 1; Cardiolipin synthase

Genes in the diagram
GPAM, AGPAT4, PTPMT1, CRLS1

Metabolites
Anteisotridecanoyl-CoA; CDP-DG(a-13:0/i-14:0); CDP-DG(a-15:0/i-24:0); Coenzyme A; Cytidine monophosphate; Cytidine triphosphate; Dihydroxyacetone phosphate; Glycerol 3-phosphate; Hydrogen Ion; Isotetradecanoyl-CoA; LysoPA(a-13:0/0:0); NAD; NADH; PA(a-13:0/i-14:0); PG(16:0/16:0); PGP(a-13:0/i-14:0); Phosphate; Pyrophosphate; Water

Reactions among these elements
1. Dihydroxyacetone phosphate + NADH => Glycerol 3-phosphate + NAD; catalyst: Glycerol-3-phosphate dehydrogenase [NAD(+)], cytoplasmic (GPD1)
2. Anteisotridecanoyl-CoA + Glycerol 3-phosphate => Coenzyme A + LysoPA(a-13:0/0:0); catalyst: Glycerol-3-phosphate acyltransferase
3. LysoPA(a-13:0/0:0) + Isotetradecanoyl-CoA => PA(a-13:0/i-14:0) + Coenzyme A; catalyst: 1-Acyl-sn-glycerol-3-phosphate acyltransferase epsilon
4. Cytidine triphosphate + PA(a-13:0/i-14:0) => Pyrophosphate + CDP-DG(a-13:0/i-14:0); catalyst: Phosphatidate cytidylyltransferase 2
5. CDP-DG(a-13:0/i-14:0) + Glycerol 3-phosphate => PGP(a-13:0/i-14:0) + Cytidine monophosphate; catalyst: CDP-diacylglycerol--glycerol-3-phosphate 3-phosphatidyltransferase, mitochondrial